Glycine, serine and threonine metabolism in an organism or community that the file does not name
Subsystem of SRR9274781.asm1 (Gibbons-Lab/2021_microbiome_course_data), a genome-scale metabolic model of an organism or community that the file does not name. It holds 9 reactions and 10 genes.
The model file names no subsystems; reactions are grouped by the subsystem or pathway that their identifiers have in BiGG, VMH, KEGG or MetaCyc, so a group may be only a fragment of its pathway.

- Choline + NADP+ → Betaine aldehyde + H+ + NADPH in the cytosol. CHOLD3, encoded by k141_2433_54.
- Betaine aldehyde + H2O + NAD+ → Glycine betaine + 2 H+ + NADH in the cytosol. Betaine-aldehyde dehydrogenase (EC 1.2.1.8), encoded by k141_3257_117.
- L-2,4-Diaminobutanoate + 2-Oxoglutarate + H+ → L-Aspartate 4-semialdehyde + L-Glutamate in the cytosol. DABAAT (EC 2.6.1.76), encoded by k141_2601_27.
- Glycine + H+ + Lipoylprotein S2X → S Aminomethyldihydrolipoylprotein CH6NS2X + CO2 in the cytosol. Glycine-cleavage complex (EC 1.4.4.2), encoded by k141_858_66 or (k141_2651_60 and k141_858_66) or (k141_116_67 and k141_1703_14 and k141_858_66).
- 2-Oxobutanoate + CoA + NAD+ → CO2 + NADH + Propanoyl-CoA in the cytosol. 2-Oxobutanoate dehydrogenase, cytosolic, encoded by k141_116_67.
- L-Serine → 2-aminoprop-2-enoate + H2O + H+ in the cytosol. SERDA, encoded by k141_1855_148.
- 2-aminoprop-2-enoate + H2O + H+ → Ammonium + Pyruvate in the cytosol. APDH, no gene assigned.
- L-Serine ⇌ D-Serine in the cytosol. Serine racemase (EC 5.1.1.10, 5.1.1.18), encoded by k141_3257_93.
- L-Serine → H+ + Ammonia + Pyruvate in the cytosol. L-serine ammonia-lyase (EC 4.3.1.15, 4.3.1.17, 4.3.1.19), encoded by k141_2664_48.